Ethylbenzene degradation in Chromobacterium haemolyticum
Subsystem of 394935.39 (emmamglass/ProbioticsAndWomensHealth), a genome-scale metabolic model of Chromobacterium haemolyticum. It holds 5 reactions and 5 genes.
The model file names no subsystems; reactions are grouped by the subsystem or pathway that their identifiers have in BiGG, VMH, KEGG or MetaCyc, so a group may be only a fragment of its pathway.
Identifiers like rbh:B4966_01230 are KEGG genes, often of other species, which seem to stand in for this genome's matching genes.

reaction | equation | compartment | EC | gene rule | PMID
rxn33363_c: R05506 | Benzoyl acetyl-CoA + CoA ⇌ Benzoyl-CoA + Acetyl-CoA | cytosol | 2.3.1.-, 2.3.1.16 | rbh:B4966_01230 or chae:CH06BL_41440 or crz:D1345_11810 or crz:D1345_10985 | -
rxn03724_c: rxn03724 | Ethylenzene → Styrene + 2 H+ | cytosol | 1.14.12.12 | pter:C2L65_39085 | -
rxn11656_c: rxn11656 | NADH + O2 + H+ + Ethylenzene → (S)-1-Phenylethanol + H2O + NAD | cytosol | 1.14.12.12 | pter:C2L65_39085 | -
rxn11657_c: rxn11657 | NADH + O2 + H+ + (S)-1-Phenylethanol → Acetophenone + 2 H2O + NAD | cytosol | 1.14.12.12 | pter:C2L65_39085 | -
rxn03727_c: rxn03727 | O2 + 2 Acetophenone → 2 2-Hydroxyacetophenone | cytosol | 1.14.12.12 | pter:C2L65_39085 | -

Genes: rbh:B4966_01230, chae:CH06BL_41440, crz:D1345_11810, crz:D1345_10985, pter:C2L65_39085